A KEGG organism pathway
Organism: Escherichia coli KO11FL (Prokaryotes > Bacteria > Enterobacteria > Escherichia)
Derived from the reference map by orthology, which does not show that the pathway is active here.

## Reaction sequence 1
(1) beta-D-Glucose 6-phosphate => D-Glucono-1,5-lactone 6-phosphate. beta-D-Glucose 6-phosphate + NADP+ <=> D-Glucono-1,5-lactone 6-phosphate + NADPH + H+ (R02736, EC 1.1.1.363, 1.1.1.49). Catalysed by glucose-6-phosphate 1-dehydrogenase: zwf (KO11_13445). Alternatively: beta-D-Glucose 6-phosphate + NAD+ <=> D-Glucono-1,5-lactone 6-phosphate + NADH + H+ (R10907, EC 1.1.1.363). Catalysed by glucose-6-phosphate 1-dehydrogenase: zwf.
(2) D-Glucono-1,5-lactone 6-phosphate => 6-Phospho-D-gluconate. D-Glucono-1,5-lactone 6-phosphate + H2O <=> 6-Phospho-D-gluconate (R02035, EC 3.1.1.31). Catalysed by 6-phosphogluconolactonase: pgl (KO11_19945).
(3) 6-Phospho-D-gluconate => D-Ribulose 5-phosphate. 6-Phospho-D-gluconate + NADP+ <=> D-Ribulose 5-phosphate + CO2 + NADPH + H+ (R01528, EC 1.1.1.44). Catalysed by 6-phosphogluconate dehydrogenase: gnd (KO11_12650). Alternatively: 6-Phospho-D-gluconate + NAD+ <=> D-Ribulose 5-phosphate + CO2 + NADH + H+ (R10221, EC 1.1.1.343). Catalysed by 6-phosphogluconate dehydrogenase: gnd.
(4) D-Ribulose 5-phosphate <=> D-Xylulose 5-phosphate (R01529, EC 5.1.3.1). Catalysed by ribulose-phosphate 3-epimerase: rpe (KO11_05870).
(5) From the product of step 3: D-Ribulose 5-phosphate <=> D-Ribose 5-phosphate. D-Ribose 5-phosphate <=> D-Ribulose 5-phosphate (R01056, EC 5.3.1.6). Catalysed by ribose 5-phosphate isomerase A: rpiA (KO11_08200); ribose 5-phosphate isomerase B: rpiB (KO11_01885).
(6) D-Ribose 5-phosphate + D-Xylulose 5-phosphate <=> Sedoheptulose 7-phosphate + D-Glyceraldehyde 3-phosphate. Sedoheptulose 7-phosphate + D-Glyceraldehyde 3-phosphate <=> D-Ribose 5-phosphate + D-Xylulose 5-phosphate (R01641, EC 2.2.1.1). Catalysed by transketolase: tktA (KO11_08075), tktB (KO11_10535).
(7) Sedoheptulose 7-phosphate + D-Glyceraldehyde 3-phosphate <=> D-Erythrose 4-phosphate + D-Fructose 6-phosphate (R08575, EC 2.2.1.2). Catalysed by transaldolase: talB (KO11_00045), talA (KO11_10540).
(8) D-Erythrose 4-phosphate + D-Xylulose 5-phosphate <=> D-Fructose 6-phosphate + D-Glyceraldehyde 3-phosphate. D-Fructose 6-phosphate + D-Glyceraldehyde 3-phosphate <=> D-Erythrose 4-phosphate + D-Xylulose 5-phosphate (R01067, EC 2.2.1.1). Catalysed by transketolase: tktA, tktB.
(9) D-Fructose 6-phosphate <=> alpha-D-Glucose 6-phosphate. alpha-D-Glucose 6-phosphate <=> D-Fructose 6-phosphate (R13199, EC 5.3.1.9). Catalysed by glucose-6-phosphate isomerase: pgi (KO11_02250).
(10) alpha-D-Glucose 6-phosphate <=> beta-D-Glucose 6-phosphate (R02739, EC 5.3.1.9). Catalysed by glucose-6-phosphate isomerase: pgi.

## Reaction sequence 2
(1) alpha-D-Glucose => alpha-D-Glucose 6-phosphate. ATP + alpha-D-Glucose <=> ADP + alpha-D-Glucose 6-phosphate (R01786, EC 2.7.1.2). Catalysed by glucokinase: glk (KO11_10820).
(2) alpha-D-Glucose 6-phosphate <=> D-Fructose 6-phosphate. Reaction R13199 (pgi), as in step 9 of reaction sequence 1.
(3) D-Fructose 6-phosphate => D-Fructose 1,6-bisphosphate. ATP + D-Fructose 6-phosphate <=> ADP + D-Fructose 1,6-bisphosphate (R00756, EC 2.7.1.11). Catalysed by 6-phosphofructokinase 1: pfkA (KO11_02775); 6-phosphofructokinase 2: pfkB (KO11_14125).
(4) D-Fructose 1,6-bisphosphate <=> Glycerone phosphate + D-Glyceraldehyde 3-phosphate (R01068, EC 4.1.2.13). Catalysed by fructose-bisphosphate aldolase, class II: fbaA (KO11_08145); fructose-bisphosphate aldolase, class I: fbaB (KO11_12135).
(5) Glycerone phosphate <=> D-Glyceraldehyde 3-phosphate. D-Glyceraldehyde 3-phosphate <=> Glycerone phosphate (R01015, EC 5.3.1.1). Catalysed by triosephosphate isomerase (TIM): tpiA (KO11_02760).
(6) D-Glyceraldehyde 3-phosphate <=> 3-Phospho-D-glyceroyl phosphate. D-Glyceraldehyde 3-phosphate + Orthophosphate + NAD+ <=> 3-Phospho-D-glyceroyl phosphate + NADH + H+ (R01061, EC 1.2.1.12). Catalysed by glyceraldehyde 3-phosphate dehydrogenase (phosphorylating): gapA (KO11_13830), gapC (KO11_15315).
(7) 3-Phospho-D-glyceroyl phosphate <=> 3-Phospho-D-glycerate. ATP + 3-Phospho-D-glycerate <=> ADP + 3-Phospho-D-glyceroyl phosphate (R01512, EC 2.7.2.3). Catalysed by phosphoglycerate kinase: pgk (KO11_08140).
(8) 3-Phospho-D-glycerate <=> 2-Phospho-D-glycerate. 2-Phospho-D-glycerate <=> 3-Phospho-D-glycerate (R01518, EC 5.4.2.11, 5.4.2.12). Catalysed by 2,3-bisphosphoglycerate-dependent phosphoglycerate mutase: gpmA (KO11_20005); 2,3-bisphosphoglycerate-independent phosphoglycerate mutase: gpmM (KO11_04625); 2,3-bisphosphoglycerate-dependent phosphoglycerate mutase: ytjC (KO11_23615).
(9) 2-Phospho-D-glycerate <=> Phosphoenolpyruvate. 2-Phospho-D-glycerate <=> Phosphoenolpyruvate + H2O (R00658, EC 4.2.1.11). Catalysed by enolase 1/2/3: eno (KO11_09070).
(10) Phosphoenolpyruvate => Pyruvate. ATP + Pyruvate <=> ADP + Phosphoenolpyruvate (R00200, EC 2.7.1.40). Catalysed by pyruvate kinase: pykA (KO11_13430), pykF (KO11_14365).

## Reaction sequence 3
(1) Acetyl-CoA + Oxaloacetate <=> Citrate. Citrate + CoA <=> Acetyl-CoA + H2O + Oxaloacetate (R00351, EC 2.3.3.1, 2.3.3.5). Catalysed by citrate synthase: gltA (KO11_20150); 2-methylcitrate synthase: prpC (KO11_21915).
(2) Citrate => Isocitrate. Citrate <=> cis-Aconitate + H2O (R01325, EC 4.2.1.3). Catalysed by aconitate hydratase: acnA (KO11_16440), ybhJ (KO11_19925); aconitate hydratase 2 / 2-methylisocitrate dehydratase: acnB (KO11_00565). Then: Isocitrate <=> cis-Aconitate + H2O (R01900, EC 4.2.1.3). Catalysed by aconitate hydratase: acnA, ybhJ; aconitate hydratase 2 / 2-methylisocitrate dehydratase: acnB. Alternatively: Citrate <=> Isocitrate (R01324, EC 4.2.1.3). Catalysed by aconitate hydratase: acnA, ybhJ; aconitate hydratase 2 / 2-methylisocitrate dehydratase: acnB.
(3) Isocitrate => 2-Oxoglutarate. Isocitrate + NADP+ <=> Oxalosuccinate + NADPH + H+ (R01899, EC 1.1.1.42). Catalysed by isocitrate dehydrogenase: icd (KO11_17040). Then: Oxalosuccinate <=> 2-Oxoglutarate + CO2 (R00268, EC 1.1.1.42). Catalysed by isocitrate dehydrogenase: icd. Alternatively: Isocitrate + NADP+ <=> 2-Oxoglutarate + CO2 + NADPH + H+ (R00267, EC 1.1.1.42). Catalysed by isocitrate dehydrogenase: icd.
(4) 2-Oxoglutarate + Enzyme N6-(lipoyl)lysine => [Dihydrolipoyllysine-residue succinyltransferase] S-succinyldihydrolipoyllysine. 2-Oxoglutarate + Thiamin diphosphate <=> 3-Carboxy-1-hydroxypropyl-ThPP + CO2 (R00621, EC 1.2.4.2). Catalysed by 2-oxoglutarate dehydrogenase E1 component: sucA (KO11_20125). Then: 3-Carboxy-1-hydroxypropyl-ThPP + Enzyme N6-(lipoyl)lysine <=> [Dihydrolipoyllysine-residue succinyltransferase] S-succinyldihydrolipoyllysine + Thiamin diphosphate (R03316, EC 1.2.4.2). Catalysed by 2-oxoglutarate dehydrogenase E1 component: sucA. Alternatively: 2-Oxoglutarate + Enzyme N6-(lipoyl)lysine <=> [Dihydrolipoyllysine-residue succinyltransferase] S-succinyldihydrolipoyllysine + CO2 (R01700, EC 1.2.4.2). Catalysed by 2-oxoglutarate dehydrogenase E1 component: sucA.
(5) [Dihydrolipoyllysine-residue succinyltransferase] S-succinyldihydrolipoyllysine => Succinyl-CoA + Enzyme N6-(dihydrolipoyl)lysine. Succinyl-CoA + Enzyme N6-(dihydrolipoyl)lysine <=> CoA + [Dihydrolipoyllysine-residue succinyltransferase] S-succinyldihydrolipoyllysine (R02570, EC 2.3.1.61). Catalysed by 2-oxoglutarate dehydrogenase E2 component (dihydrolipoamide succinyltransferase): sucB (KO11_20120).
(6) Enzyme N6-(dihydrolipoyl)lysine => Enzyme N6-(lipoyl)lysine. Enzyme N6-(dihydrolipoyl)lysine + NAD+ <=> Enzyme N6-(lipoyl)lysine + NADH + H+ (R07618, EC 1.8.1.4). Catalysed by dihydrolipoyl dehydrogenase: lpd (KO11_00555).
(7) Succinyl-CoA <=> Succinate. ATP + Succinate + CoA <=> ADP + Orthophosphate + Succinyl-CoA (R00405, EC 6.2.1.5). Catalysed by succinyl-CoA synthetase alpha subunit: sucD (KO11_20110); succinyl-CoA synthetase beta subunit: sucC (KO11_20115).
(8) Succinate <=> Fumarate. Quinone + Succinate <=> Hydroquinone + Fumarate (R02164, EC 1.3.5.1). Catalysed by succinate dehydrogenase flavoprotein subunit: sdhA (KO11_20135); succinate dehydrogenase iron-sulfur subunit: sdhB (KO11_20130); succinate dehydrogenase cytochrome b subunit: sdhC (KO11_20145); succinate dehydrogenase membrane anchor subunit: sdhD (KO11_20140); succinate dehydrogenase flavoprotein subunit: frdA_2 (KO11_01555); succinate dehydrogenase iron-sulfur subunit: frdB (KO11_01560); succinate dehydrogenase subunit C: frdC (KO11_01565); succinate dehydrogenase subunit D: frdD (KO11_01570).
(9) Fumarate <=> (S)-Malate. (S)-Malate <=> Fumarate + H2O (R01082, EC 4.2.1.2). Catalysed by fumarate hydratase, class I: fumB (KO11_01725), fumA (KO11_14690); fumarate hydratase, class II: fumC (KO11_14695).
(10) (S)-Malate => Oxaloacetate. (S)-Malate + NAD+ <=> Oxaloacetate + NADH + H+ (R00342, EC 1.1.1.37). Catalysed by malate dehydrogenase: mdh (KO11_06520). Alternatively: (S)-Malate + Quinone <=> Oxaloacetate + Hydroquinone (R00361, EC 1.1.5.4). Catalysed by malate dehydrogenase (quinone): mqo (KO11_11580).

## Reaction sequence 4 (genes listed for only part of it)
(1) Oxaloacetate + Propanoyl-CoA <=> 2-Methylcitrate. 2-Methylcitrate + CoA <=> Propanoyl-CoA + Oxaloacetate + H2O (R00931, EC 2.3.3.5). Catalysed by 2-methylcitrate synthase: prpC.
(2) 2-Methylcitrate => 2-Methyl-trans-aconitate. Reaction R11263. No gene is listed for this step.
(3) 2-Methyl-trans-aconitate => (Z)-But-2-ene-1,2,3-tricarboxylate. Reaction R11264. No gene is listed for this step.
* Alternative to steps 2-3: 2-Methylcitrate => (Z)-But-2-ene-1,2,3-tricarboxylate. 2-Methylcitrate <=> (Z)-But-2-ene-1,2,3-tricarboxylate + H2O (R04424, EC 4.2.1.79). Catalysed by 2-methylcitrate dehydratase: prpD (KO11_21910).
(4) (Z)-But-2-ene-1,2,3-tricarboxylate <=> (2S,3R)-3-Hydroxybutane-1,2,3-tricarboxylate. (2S,3R)-3-Hydroxybutane-1,2,3-tricarboxylate <=> (Z)-But-2-ene-1,2,3-tricarboxylate + H2O (R04425, EC 4.2.1.99). Catalysed by aconitate hydratase 2 / 2-methylisocitrate dehydratase: acnB; aconitate hydratase A / 2-methylisocitrate dehydratase: acnA.
(5) (2S,3R)-3-Hydroxybutane-1,2,3-tricarboxylate <=> Succinate. (2S,3R)-3-Hydroxybutane-1,2,3-tricarboxylate <=> Pyruvate + Succinate (R00409, EC 4.1.3.30). Catalysed by isocitrate/methylisocitrate lyase: aceA (KO11_02320); methylisocitrate lyase: prpB (KO11_21920).
(6) Succinate <=> Fumarate. Reaction R02164 (sdhA, sdhB, sdhC, sdhD, frdA_2, frdB, frdC, frdD), as in step 8 of reaction sequence 3.
(7) Fumarate <=> (S)-Malate. Reaction R01082 (fumB, fumA, fumC), as in step 9 of reaction sequence 3.
(8) (S)-Malate => Oxaloacetate. Reaction R00342 (mdh), as in step 10 of reaction sequence 3. Alternatively: Reaction R00361 (mqo), as in step 10 of reaction sequence 3.

## Reaction sequence 5
(1) Acetyl-CoA + Oxaloacetate <=> Citrate. Reaction R00351 (gltA, prpC), as in step 1 of reaction sequence 3.
(2) Citrate => cis-Aconitate. Reaction R01325 (acnA, ybhJ, acnB), as in step 2 of reaction sequence 3.
(3) cis-Aconitate => Isocitrate. Reaction R01900 (acnA, ybhJ, acnB), as in step 2 of reaction sequence 3.
(4) Isocitrate => Glyoxylate. Isocitrate <=> Succinate + Glyoxylate (R00479, EC 4.1.3.1). Catalysed by isocitrate/methylisocitrate lyase: aceA.
(5) Acetyl-CoA + Glyoxylate <=> (S)-Malate. (S)-Malate + CoA <=> Acetyl-CoA + H2O + Glyoxylate (R00472, EC 2.3.3.9). Catalysed by malate synthase: aceB (KO11_02325), glcB (KO11_07835).
(6) (S)-Malate <=> Oxaloacetate. Reaction R00342 (mdh), as in step 10 of reaction sequence 3.

## Reaction sequence 6
(1) beta-D-Glucose 6-phosphate => D-Glucono-1,5-lactone 6-phosphate. Reaction R02736 (zwf), as in step 1 of reaction sequence 1.
(2) D-Glucono-1,5-lactone 6-phosphate => 6-Phospho-D-gluconate. Reaction R02035 (pgl), as in step 2 of reaction sequence 1.
(3) 6-Phospho-D-gluconate => 2-Dehydro-3-deoxy-6-phospho-D-gluconate. 6-Phospho-D-gluconate <=> 2-Dehydro-3-deoxy-6-phospho-D-gluconate + H2O (R02036, EC 4.2.1.12). Catalysed by phosphogluconate dehydratase: edd (KO11_13450).
(4) 2-Dehydro-3-deoxy-6-phospho-D-gluconate <=> D-Glyceraldehyde 3-phosphate + Pyruvate (R05605, EC 4.1.2.14). Catalysed by 2-dehydro-3-deoxyphosphogluconate aldolase / (4S)-4-hydroxy-2-oxoglutarate aldolase: eda (KO11_13455).

## Reaction sequence 7
(1) Glycine + Lipoylprotein <=> [Protein]-S8-aminomethyldihydrolipoyllysine + CO2 (R03425, EC 1.4.4.2). Catalysed by glycine cleavage system P protein (glycine dehydrogenase): gcvP (KO11_08250).
(2) [Protein]-S8-aminomethyldihydrolipoyllysine + Tetrahydrofolate <=> Dihydrolipoylprotein + 5,10-Methylenetetrahydrofolate + Ammonia (R04125, EC 2.1.2.10). Catalysed by glycine cleavage system T protein (aminomethyltransferase): gcvT (KO11_08240).
(3) Dihydrolipoylprotein => Lipoylprotein. Dihydrolipoylprotein + NAD+ <=> Lipoylprotein + NADH + H+ (R03815, EC 1.8.1.4). Catalysed by dihydrolipoyl dehydrogenase: lpd.
(4) From the substrate of step 2: Glycine + Tetrahydrofolate => Ammonia + 5,10-Methylenetetrahydrofolate. Glycine + Tetrahydrofolate + NAD+ <=> 5,10-Methylenetetrahydrofolate + Ammonia + CO2 + NADH + H+ (R01221, EC 1.4.1.27). Catalysed by glycine cleavage system P protein (glycine dehydrogenase): gcvP; dihydrolipoyl dehydrogenase: lpd; glycine cleavage system T protein (aminomethyltransferase): gcvT; glycine cleavage system H protein: gcvH (KO11_08245).

## Reaction sequence 8
(1) 3-Phospho-D-glycerate => 3-Phosphonooxypyruvate. 3-Phospho-D-glycerate + NAD+ <=> 3-Phosphonooxypyruvate + NADH + H+ (R01513, EC 1.1.1.95). Catalysed by D-3-phosphoglycerate dehydrogenase / 2-oxoglutarate reductase: serA (KO11_08205).
(2) 3-Phosphonooxypyruvate => O-Phospho-L-serine. O-Phospho-L-serine + 2-Oxoglutarate <=> 3-Phosphonooxypyruvate + L-Glutamate (R04173, EC 2.6.1.52). Catalysed by phosphoserine aminotransferase: serC (KO11_18195).
(3) O-Phospho-L-serine => L-Serine. O-Phospho-L-serine + H2O <=> L-Serine + Orthophosphate (R00582, EC 3.1.3.3). Catalysed by phosphoserine phosphatase: serB (KO11_23580).

## Reaction sequence 9
(1) Pyruvate + Thiamin diphosphate => 2-(alpha-Hydroxyethyl)thiamine diphosphate. Pyruvate + Thiamin diphosphate <=> 2-(alpha-Hydroxyethyl)thiamine diphosphate + CO2 (R00014, EC 1.2.4.1). Catalysed by pyruvate dehydrogenase E1 component: aceE (KO11_00545).
(2) 2-(alpha-Hydroxyethyl)thiamine diphosphate + Enzyme N6-(lipoyl)lysine <=> [Dihydrolipoyllysine-residue acetyltransferase] S-acetyldihydrolipoyllysine + Thiamin diphosphate (R03270, EC 1.2.4.1). Catalysed by pyruvate dehydrogenase E1 component: aceE.
(3) [Dihydrolipoyllysine-residue acetyltransferase] S-acetyldihydrolipoyllysine => Acetyl-CoA + Enzyme N6-(dihydrolipoyl)lysine. Acetyl-CoA + Enzyme N6-(dihydrolipoyl)lysine <=> CoA + [Dihydrolipoyllysine-residue acetyltransferase] S-acetyldihydrolipoyllysine (R02569, EC 2.3.1.12). Catalysed by pyruvate dehydrogenase E2 component (dihydrolipoyllysine-residue acetyltransferase): aceF (KO11_00550).
* Alternative to steps 1-3: Pyruvate => Acetyl-CoA. Pyruvate + CoA + NAD+ <=> Acetyl-CoA + CO2 + NADH + H+ (R00209, EC 1.2.1.104). Catalysed by pyruvate dehydrogenase E1 component: aceE; dihydrolipoyl dehydrogenase: lpd; pyruvate dehydrogenase E2 component (dihydrolipoyllysine-residue acetyltransferase): aceF. Alternatively: 2 Reduced ferredoxin + Acetyl-CoA + CO2 + 2 H+ <=> 2 Oxidized ferredoxin + Pyruvate + CoA (R01196, EC 1.2.7.1). Catalysed by pyruvate-ferredoxin/flavodoxin oxidoreductase: KO11_15725. Alternatively: Pyruvate + CoA + Oxidized flavodoxin <=> Acetyl-CoA + CO2 + Reduced flavodoxin (R10866, EC 1.2.8.1). Catalysed by pyruvate-ferredoxin/flavodoxin oxidoreductase: KO11_15725.
(4) Enzyme N6-(dihydrolipoyl)lysine => Enzyme N6-(lipoyl)lysine. Reaction R07618 (lpd), as in step 6 of reaction sequence 3.

## Reaction sequence 10
(1) L-Serine => O-Acetyl-L-serine. L-Serine + Acetyl-CoA <=> O-Acetyl-L-serine + CoA (R00586, EC 2.3.1.30). Catalysed by serine O-acetyltransferase: cysE (KO11_04650).
(2) O-Acetyl-L-serine + Hydrogen sulfide => L-Cysteine. O-Acetyl-L-serine + Hydrogen sulfide <=> L-Cysteine + Acetate (R00897, EC 2.5.1.47). Catalysed by cysteine synthase: cysK (KO11_10740).

## Reaction sequence 11
(1) Acetyl-CoA <=> Acetyl phosphate. Acetyl-CoA + Orthophosphate <=> CoA + Acetyl phosphate (R00230, EC 2.3.1.8). Catalysed by phosphate acetyltransferase: pta (KO11_11210).
(2) Acetyl phosphate <=> Acetate. ATP + Acetate <=> ADP + Acetyl phosphate (R00315, EC 2.7.2.1). Catalysed by acetate kinase: ackA (KO11_11215).

## Reaction sequence 12 (genes listed for only part of it)
(1) CO2 + D-Ribulose 1,5-bisphosphate => 3-Phospho-D-glycerate. Reaction R00024. No gene is listed for this step.
(2) 3-Phospho-D-glycerate <=> 3-Phospho-D-glyceroyl phosphate. Reaction R01512 (pgk), as in step 7 of reaction sequence 2.
(3) 3-Phospho-D-glyceroyl phosphate <=> D-Glyceraldehyde 3-phosphate. Reaction R01061 (gapA, gapC), as in step 6 of reaction sequence 2.
(4) D-Glyceraldehyde 3-phosphate <=> Glycerone phosphate. Reaction R01015 (tpiA), as in step 5 of reaction sequence 2.
(5) D-Glyceraldehyde 3-phosphate + Glycerone phosphate <=> D-Fructose 1,6-bisphosphate. Reaction R01068 (fbaA, fbaB), as in step 4 of reaction sequence 2.
(6) D-Fructose 1,6-bisphosphate => D-Fructose 6-phosphate. D-Fructose 1,6-bisphosphate + H2O <=> D-Fructose 6-phosphate + Orthophosphate (R00762, EC 3.1.3.11). Catalysed by fructose-1,6-bisphosphatase II: glpX (KO11_02730), yggF (KO11_08095); fructose-1,6-bisphosphatase I: fbp (KO11_22795).
(7) D-Fructose 6-phosphate + D-Glyceraldehyde 3-phosphate <=> D-Erythrose 4-phosphate + D-Xylulose 5-phosphate. Reaction R01067 (tktA, tktB), as in step 8 of reaction sequence 1.
(8) D-Erythrose 4-phosphate + Glycerone phosphate => Sedoheptulose 1,7-bisphosphate. Sedoheptulose 1,7-bisphosphate <=> Glycerone phosphate + D-Erythrose 4-phosphate (R01829, EC 4.1.2.13). Catalysed by fructose-bisphosphate aldolase, class II: fbaA; fructose-bisphosphate aldolase, class I: fbaB.
(9) From the product of step 7: D-Erythrose 4-phosphate + D-Fructose 6-phosphate <=> Sedoheptulose 7-phosphate + D-Glyceraldehyde 3-phosphate. Reaction R08575 (talB, talA), as in step 7 of reaction sequence 1.
(10) From the product of step 8: Sedoheptulose 1,7-bisphosphate => Sedoheptulose 7-phosphate. Reaction R01845. No gene is listed for this step.
(11) Sedoheptulose 7-phosphate + D-Glyceraldehyde 3-phosphate <=> D-Ribose 5-phosphate + D-Xylulose 5-phosphate. Reaction R01641 (tktA, tktB), as in step 6 of reaction sequence 1.
(12) D-Ribose 5-phosphate <=> D-Ribulose 5-phosphate. Reaction R01056 (rpiA, rpiB), as in step 5 of reaction sequence 1.
(13) From the product of step 11: D-Xylulose 5-phosphate <=> D-Ribulose 5-phosphate. Reaction R01529 (rpe), as in step 4 of reaction sequence 1.
(14) D-Ribulose 5-phosphate => D-Ribulose 1,5-bisphosphate. Reaction R01523. No gene is listed for this step.

## Reaction sequence 13 (genes listed for only part of it)
(1) Acetyl-CoA <=> Pyruvate. Reaction R01196 (KO11_15725), as in the alternative to steps 1-3 of reaction sequence 9. Alternatively: Reaction R10866 (KO11_15725), as in the alternative to steps 1-3 of reaction sequence 9.
(2) Pyruvate => Phosphoenolpyruvate. ATP + Pyruvate + H2O <=> AMP + Phosphoenolpyruvate + Orthophosphate (R00199, EC 2.7.9.2). Catalysed by pyruvate, water dikinase: pps (KO11_14235).
(3) Phosphoenolpyruvate => Oxaloacetate. Orthophosphate + Oxaloacetate <=> H2O + Phosphoenolpyruvate + CO2 (R00345, EC 4.1.1.31). Catalysed by phosphoenolpyruvate carboxylase: ppc (KO11_02550).
(4) Oxaloacetate <=> (S)-Malate. Reaction R00342 (mdh), as in step 10 of reaction sequence 3.
(5) (S)-Malate <=> Fumarate. Reaction R01082 (fumB, fumA, fumC), as in step 9 of reaction sequence 3.
(6) Fumarate <=> Succinate. Reaction R02164 (sdhA, sdhB, sdhC, sdhD, frdA_2, frdB, frdC, frdD), as in step 8 of reaction sequence 3.
(7) Succinate <=> Succinyl-CoA. Reaction R00405 (sucD, sucC), as in step 7 of reaction sequence 3.
(8) Succinyl-CoA <=> 2-Oxoglutarate. Reaction R01197. No gene is listed for this step.
(9) 2-Oxoglutarate <=> Isocitrate. Reaction R00267 (icd), as in step 3 of reaction sequence 3.
(10) Isocitrate => cis-Aconitate. Reaction R01900 (acnA, ybhJ, acnB), as in step 2 of reaction sequence 3.
(11) cis-Aconitate => Citrate. Reaction R01325 (acnA, ybhJ, acnB), as in step 2 of reaction sequence 3.
(12) Citrate => (3S)-Citryl-CoA. Reaction R01322. No gene is listed for this step.
(13) (3S)-Citryl-CoA => Oxaloacetate + Acetyl-CoA. Reaction R00354. No gene is listed for this step.

## Further reactions
* Acetyl-CoA => Malonyl-CoA. ATP + Acetyl-CoA + HCO3- <=> ADP + Orthophosphate + Malonyl-CoA (R00742, EC 6.4.1.2). Catalysed by acetyl-CoA carboxylase, biotin carboxylase subunit: accC (KO11_06420); acetyl-CoA carboxylase carboxyl transferase subunit alpha: accA (KO11_00895); acetyl-CoA carboxylase carboxyl transferase subunit beta: accD (KO11_11115); acetyl-CoA carboxylase biotin carboxyl carrier protein: accB (KO11_06425).
* 3-Hydroxypropionyl-CoA => Propenoyl-CoA. 3-Hydroxypropionyl-CoA <=> Propenoyl-CoA + H2O (R03045, EC 4.2.1.17). Catalysed by 3-hydroxyacyl-CoA dehydrogenase / enoyl-CoA hydratase / 3-hydroxybutyryl-CoA epimerase: fadJ (KO11_10995); 3-hydroxyacyl-CoA dehydrogenase / enoyl-CoA hydratase / 3-hydroxybutyryl-CoA epimerase / enoyl-CoA isomerase: fadB (KO11_04240).
* (R)-Methylmalonyl-CoA <=> Succinyl-CoA (R00833, EC 5.4.99.2). Catalysed by methylmalonyl-CoA mutase: scpA (KO11_08185).
* Crotonoyl-CoA <=> (S)-3-Hydroxybutanoyl-CoA. (S)-3-Hydroxybutanoyl-CoA <=> Crotonoyl-CoA + H2O (R03026, EC 4.2.1.17). Catalysed by 3-hydroxyacyl-CoA dehydrogenase / enoyl-CoA hydratase / 3-hydroxybutyryl-CoA epimerase: fadJ; 3-hydroxyacyl-CoA dehydrogenase / enoyl-CoA hydratase / 3-hydroxybutyryl-CoA epimerase / enoyl-CoA isomerase: fadB.
* (S)-3-Hydroxybutanoyl-CoA <=> Acetoacetyl-CoA. (S)-3-Hydroxybutanoyl-CoA + NAD+ <=> Acetoacetyl-CoA + NADH + H+ (R01975, EC 1.1.1.35). Catalysed by 3-hydroxyacyl-CoA dehydrogenase / enoyl-CoA hydratase / 3-hydroxybutyryl-CoA epimerase: fadJ; 3-hydroxyacyl-CoA dehydrogenase / enoyl-CoA hydratase / 3-hydroxybutyryl-CoA epimerase / enoyl-CoA isomerase: fadB.
* Acetoacetyl-CoA <=> Acetyl-CoA. 2 Acetyl-CoA <=> CoA + Acetoacetyl-CoA (R00238, EC 2.3.1.9). Catalysed by acetyl-CoA C-acetyltransferase: yqeF (KO11_08585).
* Hydrogen peroxide => Oxygen. 2 Hydrogen peroxide <=> Oxygen + 2 H2O (R00009, EC 1.11.1.6). Catalysed by catalase: katE (KO11_14075).
* Glycine => L-Serine. 5,10-Methylenetetrahydrofolate + Glycine + H2O <=> Tetrahydrofolate + L-Serine (R00945, EC 2.1.2.1). Catalysed by glycine hydroxymethyltransferase: glyA (KO11_10065).
* Acetate => Acetyl-CoA. ATP + Acetate + CoA <=> AMP + Diphosphate + Acetyl-CoA (R00235, EC 6.2.1.1). Catalysed by acetyl-CoA synthetase: acs (KO11_02020).
* CO2 => Formate. CO2 + Hydrogen <=> Formate (R12754, EC 1.17.98.5). Catalysed by formate dehydrogenase (hydrogenase) / hydrogen-dependent carbon dioxide reductase: fdhF1 (KO11_01960).
* 10-Formyltetrahydrofolate => 5,10-Methenyltetrahydrofolate. 5,10-Methenyltetrahydrofolate + H2O <=> 10-Formyltetrahydrofolate + H+ (R01655, EC 3.5.4.9). Catalysed by methylenetetrahydrofolate dehydrogenase (NADP+) / methenyltetrahydrofolate cyclohydrolase: folD (KO11_20945).
* 5,10-Methenyltetrahydrofolate => 5,10-Methylenetetrahydrofolate. 5,10-Methylenetetrahydrofolate + NADP+ <=> 5,10-Methenyltetrahydrofolate + NADPH (R01220, EC 1.5.1.5). Catalysed by methylenetetrahydrofolate dehydrogenase (NADP+) / methenyltetrahydrofolate cyclohydrolase: folD.
* 5,10-Methylenetetrahydrofolate => 5-Methyltetrahydrofolate. 5-Methyltetrahydrofolate + NAD+ <=> 5,10-Methylenetetrahydrofolate + NADH + H+ (R07168, EC 1.5.1.54). Catalysed by methylenetetrahydrofolate reductase (NADH): metF (KO11_02620).
* 2-Dehydro-3-deoxy-D-gluconate => 2-Dehydro-3-deoxy-6-phospho-D-gluconate. ATP + 2-Dehydro-3-deoxy-D-gluconate <=> ADP + 2-Dehydro-3-deoxy-6-phospho-D-gluconate (R01541, EC 2.7.1.45). Catalysed by 2-dehydro-3-deoxygluconokinase: kdgK (KO11_05135).
* Oxaloacetate => Phosphoenolpyruvate. ATP + Oxaloacetate <=> ADP + Phosphoenolpyruvate + CO2 (R00341, EC 4.1.1.49). Catalysed by phosphoenolpyruvate carboxykinase (ATP): pck (KO11_05785).
* (S)-Malate <=> Pyruvate + CO2. (S)-Malate + NADP+ <=> Pyruvate + CO2 + NADPH + H+ (R00216, EC 1.1.1.40). Catalysed by malate dehydrogenase (oxaloacetate-decarboxylating)(NADP+): maeB (KO11_10545).
* D-Ribose 5-phosphate <=> 5-Phospho-alpha-D-ribose 1-diphosphate. ATP + D-Ribose 5-phosphate <=> AMP + 5-Phospho-alpha-D-ribose 1-diphosphate (R01049, EC 2.7.6.1). Catalysed by ribose-phosphate pyrophosphokinase: prs (KO11_16785).
* Succinate semialdehyde <=> 4-Hydroxybutanoic acid. 4-Hydroxybutanoic acid + NAD+ <=> Succinate semialdehyde + NADH + H+ (R01644, EC 1.1.1.61). Catalysed by 4-hydroxybutyrate dehydrogenase / sulfolactaldehyde 3-reductase: yihU (KO11_03195).
* (S)-3-Hydroxybutanoyl-CoA <=> Acetoacetyl-CoA. (S)-3-Hydroxybutanoyl-CoA + NADP+ <=> Acetoacetyl-CoA + NADPH + H+ (R01976, EC 1.1.1.157). Catalysed by 3-hydroxybutyryl-CoA dehydrogenase: paaH (KO11_15235).
* 2-Oxoglutarate => Succinyl-CoA. 2-Oxoglutarate + CoA + NAD+ <=> Succinyl-CoA + CO2 + NADH + H+ (R08549, EC 1.2.1.105). Catalysed by 2-oxoglutarate dehydrogenase E1 component: sucA; dihydrolipoyl dehydrogenase: lpd; 2-oxoglutarate dehydrogenase E2 component (dihydrolipoamide succinyltransferase): sucB.
* alpha-D-Glucose 6-phosphate <=> beta-D-Fructose 6-phosphate (R02740, EC 5.3.1.9). Catalysed by glucose-6-phosphate isomerase: pgi.
* L-Serine => Ammonia + Pyruvate. L-Serine <=> Pyruvate + Ammonia (R00220, EC 4.3.1.17, 4.3.1.19). Catalysed by L-serine dehydratase: tdcG (KO11_07125), sdaB (KO11_08970), sdaA (KO11_13645); threonine dehydratase: ilvA (KO11_03870), tdcB (KO11_07100).
* Ammonia => Carbamoyl phosphate. ATP + Ammonia + HCO3- <=> ADP + Carbamoyl phosphate + H2O (R00150, EC 2.7.2.2). Catalysed by carbamate kinase: yqeA (KO11_08395), ybcF (KO11_20985), yahI (KO11_21985).
* Formate => CO2. Formate + NAD+ <=> H+ + CO2 + NADH (R00519, EC 1.17.1.9). Catalysed by formate dehydrogenase major subunit: KO11_03110, fdoG (KO11_03115); formate dehydrogenase iron-sulfur subunit: fdoH (KO11_03120); formate dehydrogenase subunit gamma: fdoI (KO11_03125).
* D-Gluconic acid => 6-Phospho-D-gluconate. ATP + D-Gluconic acid <=> ADP + 6-Phospho-D-gluconate (R01737, EC 2.7.1.12). Catalysed by gluconokinase: gntK (KO11_05585), idnK (KO11_22980).
* Formaldehyde => Formate. S-Formylglutathione + H2O <=> Formate + Glutathione (R00527, EC 3.1.2.12). Catalysed by S-formylglutathione hydrolase: yeiG (KO11_11860), frmB (KO11_21805).
* Formaldehyde => Formate. S-(Hydroxymethyl)glutathione + NAD+ <=> S-Formylglutathione + NADH + H+ (R06983, EC 1.1.1.284). Catalysed by S-(hydroxymethyl)glutathione dehydrogenase / alcohol dehydrogenase: frmA (KO11_21800).

Name of this pathway: Carbon metabolism - Escherichia coli KO11FL
KEGG pathway ekf01200
Class: Pathway map

Carbon metabolism is the most basic aspect of life. This map presents an overall view of central carbon metabolism, where the number of carbons is shown for each compound denoted by a circle, excluding a cofactor (CoA, CoM, THF, or THMPT) that is replaced by an asterisk. The map contains carbon utilization pathways of glycolysis (map00010), pentose phosphate pathway (map00030), and citrate cycle (map00020), and six known carbon fixation pathways (map00710 and map00720) as well as some pathways of methane metabolism (map00680). The six carbon fixation pathways are: (1) reductive pentose phosphate cycle (Calvin cycle) in plants and cyanobacteria that perform oxygenic photosynthesis, (2) reductive citrate cycle in photosynthetic green sulfur bacteria and some chemolithoautotrophs, (3) 3-hydroxypropionate bi-cycle in photosynthetic green nonsulfur bacteria, two variants of 4-hydroxybutyrate pathways in Crenarchaeota called (4) hydroxypropionate-hydroxybutyrate cycle and (5) dicarboxylate-hydroxybutyrate cycle, and (6) reductive acetyl-CoA pathway in methanogenic bacteria.

## Modules complete in this genome
* Serine biosynthesis, glycerate-3P => serine (M00020)
* Cysteine biosynthesis, serine => cysteine (M00021)
* Citrate cycle, first carbon oxidation, oxaloacetate => 2-oxoglutarate (M00010)
* Citrate cycle, second carbon oxidation, 2-oxoglutarate => oxaloacetate (M00011)
* Glyoxylate cycle (M00012)
* Glycolysis, core module involving three-carbon compounds (M00002)
* Pentose phosphate pathway (Pentose phosphate cycle) (M00004)
* PRPP biosynthesis, ribose-5P => PRPP (M00005)
* Pentose phosphate pathway, oxidative phase, glucose-6P => ribulose-5P (M00006)
* Glycolysis (Embden-Meyerhof pathway), glucose => pyruvate (M00001)
* Pentose phosphate pathway, non-oxidative phase, fructose-6P => ribose-5P (M00007)
* Entner-Doudoroff pathway, glucose-6P => glyceraldehyde-3P + pyruvate (M00008)
* Citrate cycle (TCA cycle, Krebs cycle) (M00009)
* Glycine cleavage system (M00621)
* Phosphate acetyltransferase-acetate kinase pathway, acetyl-CoA => acetate (M00579)
* CAM (Crassulacean acid metabolism), dark (M00168)
* Pyruvate oxidation, pyruvate => acetyl-CoA (M00307)
* Methylcitrate cycle (M00982)
